Microbial metabolism in diverse environments - Streptococcus pyogenes Alab49 (serotype M53)
KEGG pathway stz01120
Organism: Streptococcus pyogenes Alab49 (serotype M53) (Prokaryotes > Bacteria > Bacilli > Streptococcus)
Derived from the reference map by orthology, which does not show that the pathway is active here.
Class: Pathway map

[Pentose phosphate pathway, non-oxidative phase, fructose-6P => ribose-5P (module M00007, complete in this genome)]
Step 1: D-Fructose 6-phosphate + D-Glyceraldehyde 3-phosphate <=> D-Erythrose 4-phosphate + D-Xylulose 5-phosphate (R01067, EC 2.2.1.1). Catalysed by transketolase: tkt (SPYALAB49_001418).
Step 2: D-Erythrose 4-phosphate + D-Fructose 6-phosphate <=> Sedoheptulose 7-phosphate + D-Glyceraldehyde 3-phosphate. Sedoheptulose 7-phosphate + D-Glyceraldehyde 3-phosphate <=> D-Erythrose 4-phosphate + D-Fructose 6-phosphate (R08575, EC 2.2.1.2). Catalysed by transaldolase: talC (SPYALAB49_001419), SPYALAB49_001649.
Step 3: Sedoheptulose 7-phosphate + D-Glyceraldehyde 3-phosphate <=> D-Ribose 5-phosphate + D-Xylulose 5-phosphate (R01641, EC 2.2.1.1). Catalysed by transketolase: tkt.
Step 4: D-Xylulose 5-phosphate <=> D-Ribulose 5-phosphate. D-Ribulose 5-phosphate <=> D-Xylulose 5-phosphate (R01529, EC 5.1.3.1). Catalysed by ribulose-phosphate 3-epimerase: rpe (SPYALAB49_000257).
Step 5: D-Ribulose 5-phosphate <=> D-Ribose 5-phosphate. D-Ribose 5-phosphate <=> D-Ribulose 5-phosphate (R01056, EC 5.3.1.6). Catalysed by ribose 5-phosphate isomerase A: rpiA (SPYALAB49_000721).

[Ascorbate degradation, ascorbate => D-xylulose-5P (module M00550, complete in this genome)]
Step 1: Ascorbate <=> L-Ascorbate 6-phosphate. Protein N(pi)-phospho-L-histidine + Ascorbate <=> Protein histidine + L-Ascorbate 6-phosphate (R07671, EC 2.7.1.194). Catalysed by ascorbate PTS system EIIA or EIIAB component: ulaC (SPYALAB49_000187), SPYALAB49_001652; ascorbate PTS system EIIB component: ulaB (SPYALAB49_000186), SPYALAB49_001651; ascorbate PTS system EIIC component: ulaA (SPYALAB49_000185), SPYALAB49_001650.
Step 2: L-Ascorbate 6-phosphate <=> 3-Dehydro-L-gulonate 6-phosphate. L-Ascorbate 6-phosphate + H2O <=> 3-Dehydro-L-gulonate 6-phosphate (R07677, EC 3.1.1.-). Catalysed by L-ascorbate 6-phosphate lactonase: ulaG (SPYALAB49_000192).
Step 3: 3-Dehydro-L-gulonate 6-phosphate <=> L-Xylulose 5-phosphate. 3-Dehydro-L-gulonate 6-phosphate + H+ <=> L-Xylulose 5-phosphate + CO2 (R07125, EC 4.1.1.85). Catalysed by 3-dehydro-L-gulonate-6-phosphate decarboxylase: ulaD (SPYALAB49_000188).
Step 4: L-Xylulose 5-phosphate <=> L-Ribulose 5-phosphate. L-Ribulose 5-phosphate <=> L-Xylulose 5-phosphate (R03244, EC 5.1.3.22). Catalysed by L-ribulose-5-phosphate 3-epimerase: ulaE (SPYALAB49_000189).
Step 5: L-Ribulose 5-phosphate <=> D-Xylulose 5-phosphate (R05850, EC 5.1.3.4). Catalysed by L-ribulose-5-phosphate 4-epimerase: SPYALAB49_000190.

[Phosphate acetyltransferase-acetate kinase pathway, acetyl-CoA => acetate (module M00579, complete in this genome)]
Step 1: Acetyl-CoA <=> Acetyl phosphate. Acetyl-CoA + Orthophosphate <=> CoA + Acetyl phosphate (R00230, EC 2.3.1.8). Catalysed by phosphate acetyltransferase: pta (SPYALAB49_000849).
Step 2: Acetyl phosphate <=> Acetate. ATP + Acetate <=> ADP + Acetyl phosphate (R00315, EC 2.7.2.1). Catalysed by acetate kinase: ackA (SPYALAB49_000135).

[Reductive pentose phosphate cycle (Calvin cycle) (module M00165, partly present)]
Step 1: CO2 + D-Ribulose 1,5-bisphosphate <=> 3-Phospho-D-glycerate. Reaction R00024. No gene is listed for this step.
Step 2: 3-Phospho-D-glycerate <=> 3-Phospho-D-glyceroyl phosphate. ATP + 3-Phospho-D-glycerate <=> ADP + 3-Phospho-D-glyceroyl phosphate (R01512, EC 2.7.2.3). Catalysed by phosphoglycerate kinase: pgk (SPYALAB49_001589).
Step 3: 3-Phospho-D-glyceroyl phosphate <=> D-Glyceraldehyde 3-phosphate. D-Glyceraldehyde 3-phosphate + Orthophosphate + NAD+ <=> 3-Phospho-D-glyceroyl phosphate + NADH + H+ (R01061, EC 1.2.1.12). Catalysed by glyceraldehyde 3-phosphate dehydrogenase (phosphorylating): gap (SPYALAB49_000266).
Step 4: D-Glyceraldehyde 3-phosphate <=> Glycerone phosphate (R01015, EC 5.3.1.1). Catalysed by triosephosphate isomerase (TIM): tpiA (SPYALAB49_000540).
Step 5: D-Glyceraldehyde 3-phosphate + Glycerone phosphate <=> D-Fructose 1,6-bisphosphate. D-Fructose 1,6-bisphosphate <=> Glycerone phosphate + D-Glyceraldehyde 3-phosphate (R01068, EC 4.1.2.13). Catalysed by fructose-bisphosphate aldolase, class II: fba (SPYALAB49_001595).
Step 6: D-Fructose 1,6-bisphosphate <=> D-Fructose 6-phosphate. Reaction R00762. No gene is listed for this step.
Step 7: D-Fructose 6-phosphate + D-Glyceraldehyde 3-phosphate <=> D-Erythrose 4-phosphate + D-Xylulose 5-phosphate. Reaction R01067 (tkt), as in step 1 of module M00007.
Step 8: D-Erythrose 4-phosphate + Glycerone phosphate <=> Sedoheptulose 1,7-bisphosphate. Sedoheptulose 1,7-bisphosphate <=> Glycerone phosphate + D-Erythrose 4-phosphate (R01829, EC 4.1.2.13). Catalysed by fructose-bisphosphate aldolase, class II: fba.
Step 9: From the product of step 7: D-Erythrose 4-phosphate + D-Fructose 6-phosphate <=> Sedoheptulose 7-phosphate + D-Glyceraldehyde 3-phosphate. Reaction R08575 (talC, SPYALAB49_001649), as in step 2 of module M00007.
Step 10: From the product of step 8: Sedoheptulose 1,7-bisphosphate <=> Sedoheptulose 7-phosphate. Reaction R01845. No gene is listed for this step.
Step 11: Sedoheptulose 7-phosphate + D-Glyceraldehyde 3-phosphate <=> D-Ribose 5-phosphate + D-Xylulose 5-phosphate. Reaction R01641 (tkt), as in step 3 of module M00007.
Step 12: D-Ribose 5-phosphate <=> D-Ribulose 5-phosphate. Reaction R01056 (rpiA), as in step 5 of module M00007.
Step 13: From the product of step 11: D-Xylulose 5-phosphate <=> D-Ribulose 5-phosphate. Reaction R01529 (rpe), as in step 4 of module M00007.
Step 14: D-Ribulose 5-phosphate <=> D-Ribulose 1,5-bisphosphate. Reaction R01523. No gene is listed for this step.

[Pentose phosphate pathway (Pentose phosphate cycle) (module M00004, partly present)]
Step 1: beta-D-Glucose 6-phosphate <=> D-Glucono-1,5-lactone 6-phosphate. Reaction R02736 or R10907. No gene is listed for this step.
Step 2: D-Glucono-1,5-lactone 6-phosphate <=> 6-Phospho-D-gluconate. Reaction R02035. No gene is listed for this step.
Step 3: 6-Phospho-D-gluconate <=> D-Ribulose 5-phosphate. Reaction R01528 or R10221. No gene is listed for this step.
Step 4: D-Ribulose 5-phosphate <=> D-Xylulose 5-phosphate. Reaction R01529 (rpe), as in step 4 of module M00007.
Step 5: From the product of step 3: D-Ribulose 5-phosphate <=> D-Ribose 5-phosphate. Reaction R01056 (rpiA), as in step 5 of module M00007.
Step 6: D-Ribose 5-phosphate + D-Xylulose 5-phosphate <=> Sedoheptulose 7-phosphate + D-Glyceraldehyde 3-phosphate. Reaction R01641 (tkt), as in step 3 of module M00007.
Step 7: Sedoheptulose 7-phosphate + D-Glyceraldehyde 3-phosphate <=> D-Erythrose 4-phosphate + D-Fructose 6-phosphate. Reaction R08575 (talC, SPYALAB49_001649), as in step 2 of module M00007.
Step 8: D-Erythrose 4-phosphate + D-Xylulose 5-phosphate <=> D-Fructose 6-phosphate + D-Glyceraldehyde 3-phosphate. Reaction R01067 (tkt), as in step 1 of module M00007.
Step 9: D-Fructose 6-phosphate <=> alpha-D-Glucose 6-phosphate. alpha-D-Glucose 6-phosphate <=> D-Fructose 6-phosphate (R13199, EC 5.3.1.9). Catalysed by glucose-6-phosphate isomerase: pgi (SPYALAB49_000221).
Step 10: alpha-D-Glucose 6-phosphate <=> beta-D-Glucose 6-phosphate (R02739, EC 5.3.1.9). Catalysed by glucose-6-phosphate isomerase: pgi.

[Semi-phosphorylative Entner-Doudoroff pathway, gluconate => glycerate-3P (module M00308, partly present)]
Step 1: D-Gluconic acid <=> 2-Dehydro-3-deoxy-D-gluconate. Reaction R01538. No gene is listed for this step.
Step 2: 2-Dehydro-3-deoxy-D-gluconate <=> 2-Dehydro-3-deoxy-6-phospho-D-gluconate. ATP + 2-Dehydro-3-deoxy-D-gluconate <=> ADP + 2-Dehydro-3-deoxy-6-phospho-D-gluconate (R01541, EC 2.7.1.45). Catalysed by 2-dehydro-3-deoxygluconokinase: SPYALAB49_000558.
Step 3: 2-Dehydro-3-deoxy-6-phospho-D-gluconate <=> D-Glyceraldehyde 3-phosphate + Pyruvate (R05605, EC 4.1.2.14). Catalysed by 2-dehydro-3-deoxyphosphogluconate aldolase / (4S)-4-hydroxy-2-oxoglutarate aldolase: eda (SPYALAB49_000559).
Step 4: D-Glyceraldehyde 3-phosphate <=> 3-Phospho-D-glyceroyl phosphate. Reaction R01061 (gap), as in step 3 of module M00165.
Step 5: 3-Phospho-D-glyceroyl phosphate <=> 3-Phospho-D-glycerate. Reaction R01512 (pgk), as in step 2 of module M00165.

[Further reactions]
- Acetyl-CoA <=> Malonyl-CoA. ATP + Acetyl-CoA + HCO3- <=> ADP + Orthophosphate + Malonyl-CoA (R00742, EC 6.4.1.2). Catalysed by acetyl-CoA carboxylase, biotin carboxylase subunit: accC (SPYALAB49_001479); acetyl-CoA carboxylase carboxyl transferase subunit alpha: accA (SPYALAB49_001477); acetyl-CoA carboxylase carboxyl transferase subunit beta: accD (SPYALAB49_001478); acetyl-CoA carboxylase biotin carboxyl carrier protein: accB (SPYALAB49_001481).
- Acetoacetyl-CoA <=> Acetyl-CoA. 2 Acetyl-CoA <=> CoA + Acetoacetyl-CoA (R00238, EC 2.3.1.9). Catalysed by acetyl-CoA C-acetyltransferase: SPYALAB49_000157, SPYALAB49_000473, SPYALAB49_001385.
- Catechol <=> 2-Hydroxymuconate semialdehyde. Catechol + Oxygen <=> 2-Hydroxymuconate semialdehyde (R00816, EC 1.13.11.2). Catalysed by catechol 2,3-dioxygenase: SPYALAB49_001770.
- 2-Hydroxymuconate <=> gamma-Oxalocrotonate (R03966, EC 5.3.2.6). Catalysed by 4-oxalocrotonate tautomerase: SPYALAB49_000858.
- Acetaldehyde <=> Acetyl-CoA. Acetaldehyde + CoA + NAD+ <=> Acetyl-CoA + NADH + H+ (R00228, EC 1.2.1.10). Catalysed by acetaldehyde dehydrogenase / alcohol dehydrogenase: adh2 (SPYALAB49_000069).
- 4-Methylcatechol <=> 2-Hydroxy-5-methyl-cis,cis-muconic semialdehyde. 4-Methylcatechol + Oxygen <=> 2-Hydroxy-5-methyl-cis,cis-muconic semialdehyde (R05295, EC 1.13.11.2). Catalysed by catechol 2,3-dioxygenase: SPYALAB49_001770.
- 2-Hydroxy-5-methyl-cis,cis-muconate <=> 2-Oxo-5-methyl-cis-muconate (R05389, EC 5.3.2.6). Catalysed by 4-oxalocrotonate tautomerase: SPYALAB49_000858.
- Phosphoenolpyruvate <=> Oxaloacetate. Orthophosphate + Oxaloacetate <=> H2O + Phosphoenolpyruvate + CO2 (R00345, EC 4.1.1.31). Catalysed by phosphoenolpyruvate carboxylase: SPYALAB49_000536.
- 5-Oxopentanoate <=> Glutarate. 5-Oxopentanoate + NAD+ + H2O <=> Glutarate + NADH + H+ (R02401, EC 1.2.1.20). Catalysed by succinate-semialdehyde dehydrogenase / glutarate-semialdehyde dehydrogenase: SPYALAB49_000809.
- Glycine <=> L-Serine. 5,10-Methylenetetrahydrofolate + Glycine + H2O <=> Tetrahydrofolate + L-Serine (R00945, EC 2.1.2.1). Catalysed by glycine hydroxymethyltransferase: glyA (SPYALAB49_000864).
- D-Glycerate <=> 2-Phospho-D-glycerate. D-Glycerate + ATP <=> 2-Phospho-D-glycerate + ADP (R08572, EC 2.7.1.165). Catalysed by glycerate 2-kinase: SPYALAB49_001611.
- 2-Phospho-D-glycerate <=> Phosphoenolpyruvate. 2-Phospho-D-glycerate <=> Phosphoenolpyruvate + H2O (R00658, EC 4.2.1.11). Catalysed by enolase 1/2/3: eno (SPYALAB49_000589).
- Formate + Tetrahydrofolate <=> 10-Formyltetrahydrofolate. Tetrahydrofolate + Formate + ATP <=> ADP + Orthophosphate + 10-Formyltetrahydrofolate (R00943, EC 6.3.4.3). Catalysed by formate--tetrahydrofolate ligase: fhs1 (SPYALAB49_000918), fhs (SPYALAB49_001755).
- 10-Formyltetrahydrofolate <=> 5,10-Methenyltetrahydrofolate. 5,10-Methenyltetrahydrofolate + H2O <=> 10-Formyltetrahydrofolate + H+ (R01655, EC 3.5.4.9). Catalysed by methylenetetrahydrofolate dehydrogenase (NADP+) / methenyltetrahydrofolate cyclohydrolase: SPYALAB49_001216.
- 5,10-Methenyltetrahydrofolate <=> 5,10-Methylenetetrahydrofolate. 5,10-Methylenetetrahydrofolate + NADP+ <=> 5,10-Methenyltetrahydrofolate + NADPH (R01220, EC 1.5.1.5). Catalysed by methylenetetrahydrofolate dehydrogenase (NADP+) / methenyltetrahydrofolate cyclohydrolase: SPYALAB49_001216.
- Coenzyme F420-0 <=> Coenzyme F420-1. Coenzyme F420-0 + GTP + L-Glutamate <=> Coenzyme F420-1 + GDP + Orthophosphate (R09399, EC 6.3.2.31). Catalysed by coenzyme F420-0:L-glutamate ligase / coenzyme F420-1:gamma-L-glutamate ligase: SPYALAB49_000484.
- Coenzyme F420-1 <=> Coenzyme F420. Coenzyme F420-1 + GTP + L-Glutamate <=> Coenzyme F420 + GDP + Orthophosphate (R09400, EC 6.3.2.34). Catalysed by coenzyme F420-0:L-glutamate ligase / coenzyme F420-1:gamma-L-glutamate ligase: SPYALAB49_000484.
- D-Fructose 6-phosphate <=> D-Fructose 1,6-bisphosphate. ATP + D-Fructose 6-phosphate <=> ADP + D-Fructose 1,6-bisphosphate (R00756, EC 2.7.1.11). Catalysed by 6-phosphofructokinase 1: pfkA (SPYALAB49_000977).
- Pyruvate <=> Phosphoenolpyruvate. ATP + Pyruvate <=> ADP + Phosphoenolpyruvate (R00200, EC 2.7.1.40). Catalysed by pyruvate kinase: pyk (SPYALAB49_000976).
- Pyruvate <=> Acetyl-CoA. Pyruvate + CoA + NAD+ <=> Acetyl-CoA + CO2 + NADH + H+ (R00209, EC 1.2.1.104). Catalysed by pyruvate dehydrogenase E1 component subunit alpha: SPYALAB49_000778; pyruvate dehydrogenase E1 component subunit beta: SPYALAB49_000779; dihydrolipoyl dehydrogenase: lpdA (SPYALAB49_000781); pyruvate dehydrogenase E2 component (dihydrolipoyllysine-residue acetyltransferase): SPYALAB49_000780.
- Pyruvate <=> Acetyl-CoA. Acetyl-CoA + Formate <=> CoA + Pyruvate (R00212, EC 2.3.1.54). Catalysed by formate C-acetyltransferase: pflB (SPYALAB49_001559).
- Succinate semialdehyde <=> Succinate. Succinate semialdehyde + NAD+ + H2O <=> Succinate + NADH + H+ (R00713, EC 1.2.1.16). Catalysed by succinate-semialdehyde dehydrogenase / glutarate-semialdehyde dehydrogenase: SPYALAB49_000809.
- Succinate semialdehyde <=> Succinate. Succinate semialdehyde + NADP+ + H2O <=> Succinate + NADPH + H+ (R00714, EC 1.2.1.16, 1.2.1.79). Catalysed by succinate-semialdehyde dehydrogenase / glutarate-semialdehyde dehydrogenase: SPYALAB49_000809.
- 2-Oxoglutarate <=> Succinyl-CoA. 2-Oxoglutarate + CoA + NAD+ <=> Succinyl-CoA + CO2 + NADH + H+ (R08549, EC 1.2.1.105). Catalysed by dihydrolipoyl dehydrogenase: lpdA.
- D-Glyceraldehyde 3-phosphate <=> 3-Phospho-D-glycerate. D-Glyceraldehyde 3-phosphate + NADP+ + H2O <=> 3-Phospho-D-glycerate + NADPH + H+ (R01058, EC 1.2.1.9). Catalysed by glyceraldehyde-3-phosphate dehydrogenase (NADP+): gapN (SPYALAB49_001117).
- D-Ribose 5-phosphate <=> 5-Phospho-alpha-D-ribose 1-diphosphate. ATP + D-Ribose 5-phosphate <=> AMP + 5-Phospho-alpha-D-ribose 1-diphosphate (R01049, EC 2.7.6.1). Catalysed by ribose-phosphate pyrophosphokinase: prs (SPYALAB49_000047), prs2 (SPYALAB49_000844).
- Glutaconyl-1-CoA <=> Crotonoyl-CoA. Glutaconyl-1-CoA <=> Crotonoyl-CoA + CO2 (R03028, EC 1.3.8.6, 7.2.4.5). Catalysed by carboxybiotin decarboxylase: SPYALAB49_000888, SPYALAB49_000894; glutaconyl-CoA/methylmalonyl-CoA decarboxylase subunit gamma: gcdC (SPYALAB49_000887), SPYALAB49_000893.
- L-Serine <=> O-Acetyl-L-serine. L-Serine + Acetyl-CoA <=> O-Acetyl-L-serine + CoA (R00586, EC 2.3.1.30). Catalysed by serine O-acetyltransferase: cysE (SPYALAB49_001646).
- Hydrogen sulfide + O-Acetyl-L-serine <=> Acetate + L-Cysteine. O-Acetyl-L-serine + Hydrogen sulfide <=> L-Cysteine + Acetate (R00897, EC 2.5.1.47). Catalysed by cysteine synthase: cysK (SPYALAB49_001370).
- L-Serine <=> 5,10-Methylenetetrahydromethanopterin. L-Serine + 5,6,7,8-Tetrahydromethanopterin <=> 5,10-Methylenetetrahydromethanopterin + Glycine + H2O (R09099, EC 2.1.2.1). Catalysed by glycine hydroxymethyltransferase: glyA.
- 2-Phospho-D-glycerate <=> 3-Phospho-D-glycerate (R01518, EC 5.4.2.11). Catalysed by 2,3-bisphosphoglycerate-dependent phosphoglycerate mutase: gpmA (SPYALAB49_001162).
- alpha-D-Glucose 6-phosphate <=> beta-D-Fructose 6-phosphate (R02740, EC 5.3.1.9). Catalysed by glucose-6-phosphate isomerase: pgi.
- 2,3-Dihydroxytoluene <=> 2-Hydroxy-6-keto-2,4-heptadienoate. 2,3-Dihydroxytoluene + Oxygen <=> 2-Hydroxy-6-keto-2,4-heptadienoate (R04089, EC 1.13.11.2). Catalysed by catechol 2,3-dioxygenase: SPYALAB49_001770.
- Ammonia <=> L-Glutamine. ATP + L-Glutamate + Ammonia <=> ADP + Orthophosphate + L-Glutamine (R00253, EC 6.3.1.2). Catalysed by glutamine synthetase: glnA (SPYALAB49_001586).
- Acrylic acid <=> Acrylamide. Acrylic acid + Ammonia <=> Acrylamide + H2O (R05551, EC 3.5.1.4). Catalysed by amidase: SPYALAB49_000732, SPYALAB49_001682.
- 3'-Phosphoadenylyl sulfate <=> Adenylyl sulfate. 3'-Phosphoadenylyl sulfate + H2O <=> Adenylyl sulfate + Orthophosphate (R00508, EC 3.1.3.7). Catalysed by bifunctional oligoribonuclease and PAP phosphatase NrnA: SPYALAB49_000579.
- Carbamoyl phosphate <=> Ammonia + CO2. ATP + Ammonia + HCO3- <=> ADP + Carbamoyl phosphate + H2O (R00150, EC 2.7.2.2). Catalysed by carbamate kinase: arcC (SPYALAB49_001251).
- D-Glucose 1-phosphate <=> UDP-glucose. UTP + D-Glucose 1-phosphate <=> Diphosphate + UDP-glucose (R00289, EC 2.7.7.9). Catalysed by UTP--glucose-1-phosphate uridylyltransferase: SPYALAB49_000226, SPYALAB49_001856.
- UDP-glucose <=> UDP-glucuronate. UDP-glucose + H2O + 2 NAD+ <=> UDP-glucuronate + 2 NADH + 2 H+ (R00286, EC 1.1.1.22). Catalysed by UDPglucose 6-dehydrogenase: SPYALAB49_000489, hasB (SPYALAB49_001854).
- Ethanol <=> Acetaldehyde. Ethanol + NAD+ <=> Acetaldehyde + NADH + H+ (R00754, EC 1.1.1.1). Catalysed by acetaldehyde dehydrogenase / alcohol dehydrogenase: adh2; alcohol dehydrogenase, propanol-preferring: adhA (SPYALAB49_000070).
- D-Fructose 1-phosphate <=> Glycerone phosphate. D-Fructose 1-phosphate <=> Glycerone phosphate + D-Glyceraldehyde (R02568, EC 4.1.2.13). Catalysed by fructose-bisphosphate aldolase, class II: fba.
- beta-D-Glucose <=> beta-D-Glucose 6-phosphate. ATP + beta-D-Glucose <=> ADP + beta-D-Glucose 6-phosphate (R01600, EC 2.7.1.2). Catalysed by glucokinase: glcK (SPYALAB49_001239).
- alpha-D-Glucose <=> alpha-D-Glucose 6-phosphate. ATP + alpha-D-Glucose <=> ADP + alpha-D-Glucose 6-phosphate (R01786, EC 2.7.1.2). Catalysed by glucokinase: glcK.
- D-Glucose 1-phosphate <=> alpha-D-Glucose 6-phosphate (R00959, EC 5.4.2.2). Catalysed by phosphoglucomutase: SPYALAB49_000929, pgcA (SPYALAB49_001217).
- Butanal <=> Butanoyl-CoA. Butanal + CoA + NAD+ <=> Butanoyl-CoA + NADH + H+ (R01172, EC 1.2.1.10). Catalysed by acetaldehyde dehydrogenase / alcohol dehydrogenase: adh2.
- Benzoyl phosphate <=> Benzoate. Benzoyl phosphate + H2O <=> Benzoate + Orthophosphate (R01421, EC 3.6.1.7). Catalysed by acylphosphatase: acyP (SPYALAB49_000327).
- (S)-Lactate <=> Pyruvate. (S)-Lactate + NAD+ <=> Pyruvate + NADH + H+ (R00703, EC 1.1.1.27). Catalysed by L-lactate dehydrogenase: SPYALAB49_000870.
- D-Fructose <=> D-Fructose 1-phosphate. Protein N(pi)-phospho-L-histidine + D-Fructose <=> Protein histidine + D-Fructose 1-phosphate (R03232, EC 2.7.1.202). Catalysed by fructose PTS system EIIBC or EIIC component: fruA (SPYALAB49_000690).
- 3-Sulfocatechol <=> 2-Hydroxymuconate. 3-Sulfocatechol + Oxygen + H2O <=> 2-Hydroxymuconate + Sulfite (R07795, EC 1.13.11.2). Catalysed by catechol 2,3-dioxygenase: SPYALAB49_001770.
- trans-3-Chloro-2-propene-1-ol <=> trans-3-Chloroallyl aldehyde. trans-3-Chloro-2-propene-1-ol + NAD+ <=> trans-3-Chloroallyl aldehyde + NADH + H+ (R05233, EC 1.1.1.1). Catalysed by acetaldehyde dehydrogenase / alcohol dehydrogenase: adh2; alcohol dehydrogenase, propanol-preferring: adhA.
- cis-3-Chloro-2-propene-1-ol <=> cis-3-Chloroallyl aldehyde. cis-3-Chloro-2-propene-1-ol + NAD+ <=> cis-3-Chloroallyl aldehyde + NADH + H+ (R05234, EC 1.1.1.1). Catalysed by acetaldehyde dehydrogenase / alcohol dehydrogenase: adh2; alcohol dehydrogenase, propanol-preferring: adhA.
- 3-Vinylcatechol <=> 2-Hydroxy-6-oxoocta-2,4,7-trienoate. 3-Vinylcatechol + Oxygen <=> 2-Hydroxy-6-oxoocta-2,4,7-trienoate (R05404, EC 1.13.11.2). Catalysed by catechol 2,3-dioxygenase: SPYALAB49_001770.
- 4-Chlorocatechol <=> 5-Chloro-2-hydroxymuconic semialdehyde. 4-Chlorocatechol + Oxygen <=> 5-Chloro-2-hydroxymuconic semialdehyde (R05406, EC 1.13.11.2). Catalysed by catechol 2,3-dioxygenase: SPYALAB49_001770.
- 1-Hydroxymethylnaphthalene <=> 1-Naphthaldehyde. 1-Hydroxymethylnaphthalene + NAD+ <=> 1-Naphthaldehyde + NADH + H+ (R06917, EC 1.1.1.1). Catalysed by acetaldehyde dehydrogenase / alcohol dehydrogenase: adh2; alcohol dehydrogenase, propanol-preferring: adhA.
- (2-Naphthyl)methanol <=> 2-Naphthaldehyde. (2-Naphthyl)methanol + NAD+ <=> 2-Naphthaldehyde + NADH + H+ (R06927, EC 1.1.1.1). Catalysed by acetaldehyde dehydrogenase / alcohol dehydrogenase: adh2; alcohol dehydrogenase, propanol-preferring: adhA.
- 2-Phenylacetamide <=> Phenylacetic acid. 2-Phenylacetamide + H2O <=> Phenylacetic acid + Ammonia (R02540, EC 3.5.1.4). Catalysed by amidase: SPYALAB49_000732, SPYALAB49_001682.
- 3-Hydroxy-5-oxohexanoate <=> 3-Hydroxy-5-oxohexanoyl-CoA. 3-Hydroxy-5-oxohexanoate + Acetyl-CoA <=> 3-Hydroxy-5-oxohexanoyl-CoA + Acetate (R07832, EC 2.8.3.8). Catalysed by acetate CoA/acetoacetate CoA-transferase alpha subunit: SPYALAB49_000158, SPYALAB49_001386; acetate CoA/acetoacetate CoA-transferase beta subunit: atoA (SPYALAB49_001387).
- Benzamide <=> Benzoate. Benzamide + H2O <=> Benzoate + Ammonia (R05590, EC 3.5.1.4). Catalysed by amidase: SPYALAB49_000732, SPYALAB49_001682.
- scyllo-Inositol <=> 2,4,6/3,5-Pentahydroxycyclohexanone. scyllo-Inositol + NADP+ <=> 2,4,6/3,5-Pentahydroxycyclohexanone + NADPH + H+ (R09954, EC 1.1.1.-). Catalysed by scyllo-inositol 2-dehydrogenase (NADP+): SPYALAB49_000390.

[Modules complete in this genome]
- Pentose phosphate pathway, non-oxidative phase, fructose-6P => ribose-5P (M00007)
- Ascorbate degradation, ascorbate => D-xylulose-5P (M00550)
- Phosphate acetyltransferase-acetate kinase pathway, acetyl-CoA => acetate (M00579)

[Related pathways]
- Glycolysis / Gluconeogenesis; Citrate cycle (TCA cycle); Pentose phosphate pathway; Fructose and mannose metabolism; Ascorbate and aldarate metabolism; Purine metabolism; Glycine, serine and threonine metabolism; Lysine degradation; Tyrosine metabolism; Benzoate degradation; Inositol phosphate metabolism; Pyruvate metabolism; Xylene degradation; Chloroalkane and chloroalkene degradation; Naphthalene degradation; Aminobenzoate degradation; Glyoxylate and dicarboxylate metabolism; Styrene degradation; Methane metabolism; Carbon fixation by Calvin cycle; Other carbon fixation pathways; Vitamin B6 metabolism; Nicotinate and nicotinamide metabolism; Nitrogen metabolism; Sulfur metabolism
